One subsystem of BiGGr 562_58133, a genome-scale metabolic model of Escherichia coli (genome 562.58133): 128 reactions and 82 genes.
The model file names no subsystems; reactions are grouped by the subsystem or pathway that their identifiers have in BiGG, VMH, KEGG or MetaCyc, so a group may be only a fragment of its pathway.

1. Ap5A hydrolase, EC 3.6.1.61
   P(1),P(5)-bis(5'-adenosyl) pentaphosphate(5-) + water → ADP(3-) + ATP(4-) + 2 hydron  (cytosol)
   Genes: ODIAKINP_04097
   Rhea 30527

2. nucleoside-diphosphate kinase (ATP:dGDP), EC 2.7.4.6
   ATP(4-) + dGDP(3-) ⇌ ADP(3-) + dGTP(4-)  (cytosol)
   Genes: ODIAKINP_03699 or ODIAKINP_01395
   Rhea 27690

3. nucleoside-diphosphate kinase (ATP:dUDP), EC 2.7.4.6
   ATP(4-) + dUDP(3-) ⇌ ADP(3-) + dUTP(4-)  (cytosol)
   Genes: ODIAKINP_03699 or ODIAKINP_01395
   Rhea 28582

4. nucleoside-diphosphate kinase (ATP:dADP), EC 2.7.4.6
   ATP(4-) + dADP(3-) ⇌ ADP(3-) + dATP(4-)  (cytosol)
   Genes: ODIAKINP_03699 or ODIAKINP_01395
   Rhea 27674

5. adentylate kinase (ITP)
   adenosine 5'-monophosphate(2-) + ITP(4-) ⇌ ADP(3-) + IDP(3-)  (cytosol)
   Genes: ODIAKINP_03699
   Rhea 29867

6. UMP kinase, EC 2.7.4.14, 2.7.4.22, 2.7.4.4
   ATP(4-) + uridine 5'-monophosphate(2-) ⇌ ADP(3-) + UDP(3-)  (cytosol)
   Genes: ODIAKINP_03231 or ODIAKINP_03980
   Rhea 24400

7. nucleoside-diphosphate kinase (ATP:dCDP), EC 2.7.4.6
   ATP(4-) + dCDP(3-) ⇌ ADP(3-) + dCTP(4-)  (cytosol)
   Genes: ODIAKINP_03699 or ODIAKINP_01395
   Rhea 27678

8. adenylate kinase, EC 2.7.4.3
   adenosine 5'-monophosphate(2-) + ATP(4-) ⇌ 2 ADP(3-)  (cytosol)
   Genes: ODIAKINP_03699
   Rhea 12973

9. nucleoside-diphosphate kinase (ATP:UDP), EC 2.7.4.6
   ATP(4-) + UDP(3-) ⇌ ADP(3-) + UTP(4-)  (cytosol)
   Genes: ODIAKINP_03699 or ODIAKINP_01395
   Rhea 25098

10. nucleoside-diphosphate kinase (ATP:CDP), EC 2.7.4.6
   ATP(4-) + CDP(3-) ⇌ ADP(3-) + CTP(4-)  (cytosol)
   Genes: ODIAKINP_01395 or ODIAKINP_03699
   Rhea 25237

11. nucleoside-diphosphate kinase (ATP:dTDP), EC 2.7.4.6
   ATP(4-) + dTDP(3-) ⇌ ADP(3-) + dTTP(4-)  (cytosol)
   Genes: ODIAKINP_03699 or ODIAKINP_01395
   Rhea 27682

12. deoxyguanylate kinase (dGMP:ATP), EC 2.7.4.12, 2.7.4.13, 2.7.4.8
   ATP(4-) + 2'-deoxyguanosine 5'-monophosphate(2-) ⇌ ADP(3-) + dGDP(3-)  (cytosol)
   Genes: ODIAKINP_00127
   Rhea 12697

13. dTMP kinase, EC 2.7.4.12, 2.7.4.13, 2.7.4.9
   ATP(4-) + dTMP(2-) ⇌ ADP(3-) + dTDP(3-)  (cytosol)
   Genes: ODIAKINP_03051
   Rhea 13517

14. nucleoside-diphosphate kinase (ATP:GDP), EC 2.7.4.6
   ATP(4-) + GDP(3-) ⇌ ADP(3-) + GTP(4-)  (cytosol)
   Genes: ODIAKINP_03699 or ODIAKINP_01395
   Rhea 27686

15. adentylate kinase (GTP), EC 2.7.4.10, 2.7.4.4
   adenosine 5'-monophosphate(2-) + GTP(4-) ⇌ ADP(3-) + GDP(3-)  (cytosol)
   Genes: ODIAKINP_03699
   Rhea 29863

16. cytidylate kinase (CMP), EC 2.7.4.14, 2.7.4.25
   ATP(4-) + cytidine 5'-monophosphate(2-) ⇌ ADP(3-) + CDP(3-)  (cytosol)
   Genes: ODIAKINP_03231
   Rhea 11600

17. cytidylate kinase (dCMP), EC 2.7.4.13, 2.7.4.14, 2.7.4.25
   ATP(4-) + 2'-deoxycytosine 5'-monophosphate(2-) ⇌ ADP(3-) + dCDP(3-)  (cytosol)
   Genes: ODIAKINP_03231
   Rhea 25094

18. guanylate kinase (GMP:ATP), EC 2.7.4.8
   ATP(4-) + guanosine 5'-monophosphate(2-) ⇌ ADP(3-) + GDP(3-)  (cytosol)
   Genes: ODIAKINP_00127
   Rhea 20780

19. deoxyadenylate kinase, EC 2.7.4.11, 2.7.4.13, 2.7.4.3
   ATP(4-) + 2'-deoxyadenosine 5'-monophosphate(2-) ⇌ ADP(3-) + dADP(3-)  (cytosol)
   Genes: ODIAKINP_03699
   Rhea 23100

20. nucleoside-diphosphatase (GDP), EC 3.6.1.42, 3.6.1.5, 3.6.1.6
   GDP(3-) + water → guanosine 5'-monophosphate(2-) + hydron + hydrogenphosphate  (cytosol)
   Genes: ODIAKINP_03014 or ODIAKINP_00159
   Rhea 22156

21. 5'-nucleotidase (GMP), EC 3.1.3.5
   guanosine 5'-monophosphate(2-) + water → guanosine + hydrogenphosphate  (cytosol)
   Genes: ODIAKINP_01186 or ODIAKINP_00404 or ODIAKINP_03493
   Rhea 27714

22. purine-nucleoside phosphorylase (Guanosine), EC 2.4.2.1, 2.4.2.15
   guanosine + hydrogenphosphate ⇌ guanine + alpha-D-ribose 1-phosphate(2-)  (cytosol)
   Genes: ODIAKINP_01557 or ODIAKINP_04172
   Rhea 13233

23. guanine phosphoribosyltransferase, EC 2.4.2.22, 2.4.2.7, 2.4.2.8
   guanine + 5-O-phosphonato-alpha-D-ribofuranosyl diphosphate(5-) → guanosine 5'-monophosphate(2-) + diphosphate(3-)  (cytosol)
   Genes: ODIAKINP_04026 or ODIAKINP_03889
   Rhea 25424

24. nicotinate-nucleotide adenylyltransferase, EC 2.7.7.1, 2.7.7.18
   ATP(4-) + hydron + nicotinate D-ribonucleotide(2-) ⇌ deamido-NAD(2-) + diphosphate(3-)  (cytosol)
   Genes: ODIAKINP_03544
   Rhea 22860

25. purine-nucleoside phosphorylase (Deoxyguanosine), EC 2.4.2.1, 2.4.2.4
   2'-deoxyguanosine + hydrogenphosphate ⇌ 2-deoxy-alpha-D-ribose 1-phosphate(2-) + guanine  (cytosol)
   Genes: ODIAKINP_01557 or ODIAKINP_04172
   Rhea 27738

26. thymidine phosphorylase, EC 2.4.2.2, 2.4.2.4
   hydrogenphosphate + thymidine ⇌ 2-deoxy-alpha-D-ribose 1-phosphate(2-) + thymine  (cytosol)
   Genes: ODIAKINP_04174
   Rhea 16037

27. purine-nucleoside phosphorylase (Deoxyinosine), EC 2.4.2.1, 2.4.2.4
   2'-deoxyinosine + hydrogenphosphate ⇌ 2-deoxy-alpha-D-ribose 1-phosphate(2-) + hypoxanthine  (cytosol)
   Genes: ODIAKINP_04172 or ODIAKINP_01557
   Rhea 27750

28. hypoxanthine phosphoribosyltransferase (Hypoxanthine), EC 2.4.2.8
   hypoxanthine + 5-O-phosphonato-alpha-D-ribofuranosyl diphosphate(5-) → IMP(2-) + diphosphate(3-)  (cytosol)
   Genes: ODIAKINP_03889 or ODIAKINP_04026
   Rhea 17973

29. 5'-nucleotidase (IMP), EC 3.1.3.5, 3.1.3.99
   water + IMP(2-) → inosine + hydrogenphosphate  (cytosol)
   Genes: ODIAKINP_01186 or ODIAKINP_00404
   Rhea 27718

30. purine-nucleoside phosphorylase (Inosine), EC 2.4.2.1, 2.4.2.15
   inosine + hydrogenphosphate ⇌ hypoxanthine + alpha-D-ribose 1-phosphate(2-)  (cytosol)
   Genes: ODIAKINP_01557 or ODIAKINP_04172
   Rhea 27646

31. hypoxanthine dehydrogenase, EC 1.17.1.4
   water + hypoxanthine + NAD(1-) → hydron + NADH(2-) + 7H-xanthine  (cytosol)
   Genes: ODIAKINP_01036 and ODIAKINP_01035 and ODIAKINP_01034

32. Adenosine deaminase, EC 3.5.4.4
   adenosine + water + hydron → inosine + ammonium  (cytosol)
   Genes: ODIAKINP_02456
   Rhea 24408

33. insosine kinase, EC 2.7.1.73
   ATP(4-) + inosine → ADP(3-) + hydron + IMP(2-)  (cytosol)
   Genes: ODIAKINP_03696
   Rhea 21140

34. Deoxyadenosine deaminase, EC 3.5.4.4
   2'-deoxyadenosine + water + hydron → 2'-deoxyinosine + ammonium  (cytosol)
   Genes: ODIAKINP_02456
   Rhea 28190

35. adenine deaminase, EC 3.5.4.2
   adenine + water + hydron → hypoxanthine + ammonium  (cytosol)
   Genes: ODIAKINP_00038
   Rhea 23688

36. cytidine deaminase, EC 3.5.4.5
   cytidine + water + hydron → ammonium + uridine  (cytosol)
   Genes: ODIAKINP_01859
   Rhea 16069

37. pyrimidine-nucleoside phosphorylase (uracil), EC 2.4.2.2, 2.4.2.3
   hydrogenphosphate + uridine ⇌ alpha-D-ribose 1-phosphate(2-) + uracil  (cytosol)
   Genes: ODIAKINP_04845
   Rhea 24388

38. purine-nucleoside phosphorylase (Adenosine), EC 2.4.2.1
   adenosine + hydrogenphosphate ⇌ adenine + alpha-D-ribose 1-phosphate(2-)  (cytosol)
   Genes: ODIAKINP_04172
   Rhea 27642

39. adenine phosphoribosyltransferase, EC 2.4.2.7, 2.4.2.8
   adenine + 5-O-phosphonato-alpha-D-ribofuranosyl diphosphate(5-) → adenosine 5'-monophosphate(2-) + diphosphate(3-)  (cytosol)
   Genes: ODIAKINP_03704
   Rhea 16609

40. 5'-nucleotidase (AMP), EC 3.1.3.5
   adenosine 5'-monophosphate(2-) + water → adenosine + hydrogenphosphate  (cytosol)
   Genes: ODIAKINP_01186 or ODIAKINP_00404 or ODIAKINP_03493
   Rhea 29375

41. adenosine kinase, EC 2.7.1.20, 2.7.1.74
   adenosine + ATP(4-) → ADP(3-) + adenosine 5'-monophosphate(2-) + hydron  (cytosol)
   Genes: ODIAKINP_03699
   Rhea 20824

42. AMP nucleosidase, EC 3.2.2.4
   adenosine 5'-monophosphate(2-) + water → adenine + D-ribofuranose 5-phosphate(2-)  (cytosol)
   Genes: ODIAKINP_02044
   Rhea 20129

43. deoxycytidine deaminase, EC 3.5.4.5
   2'-deoxycytidine + water + hydron → 2'-deoxyuridine + ammonium  (cytosol)
   Genes: ODIAKINP_01859
   Rhea 13433

44. deoxyuridine kinase (ATP:Deoxyuridine), EC 2.7.1.145, 2.7.1.21
   ATP(4-) + 2'-deoxyuridine → ADP(3-) + dUMP(2-) + hydron  (cytosol)
   Genes: ODIAKINP_02887
   Rhea 28206

45. thymidylate synthase, EC 2.1.1.45
   dUMP(2-) + (6R)-5,10-methylenetetrahydrofolate(2-) → dihydrofolate(2-) + dTMP(2-)  (cytosol)
   Genes: ODIAKINP_01098
   Rhea 12104

46. 5'-nucleotidase (dTMP), EC 3.1.3.35, 3.1.3.5, 3.1.3.89
   dTMP(2-) + water → hydrogenphosphate + thymidine  (cytosol)
   Genes: ODIAKINP_01186 or ODIAKINP_04183 or ODIAKINP_01707
   Rhea 11080

47. thymidine kinase (ATP:thymidine), EC 2.7.1.145, 2.7.1.21
   ATP(4-) + thymidine → ADP(3-) + dTMP(2-) + hydron  (cytosol)
   Genes: ODIAKINP_02887
   Rhea 19129

48. dCTP deaminase, EC 3.5.4.13
   dCTP(4-) + water + hydron → dUTP(4-) + ammonium  (cytosol)
   Genes: ODIAKINP_01935
   Rhea 22680

49. dUTP diphosphatase, EC 3.6.1.-, 3.6.1.23, 3.6.1.9
   dUTP(4-) + water → dUMP(2-) + hydron + diphosphate(3-)  (cytosol)
   Genes: ODIAKINP_00136 or ODIAKINP_01747
   Rhea 10248

50. 5'-nucleotidase (dUMP), EC 3.1.3.5, 3.1.3.89
   dUMP(2-) + water → 2'-deoxyuridine + hydrogenphosphate  (cytosol)
   Genes: ODIAKINP_01186 or ODIAKINP_04183 or ODIAKINP_01707
   Rhea 29355

51. Cytosine deaminase, EC 3.5.4.1
   cytosine + water + hydron → ammonium + uracil  (cytosol)
   Genes: ODIAKINP_03828
   Rhea 20605

52. uracil phosphoribosyltransferase, EC 2.4.2.9
   5-O-phosphonato-alpha-D-ribofuranosyl diphosphate(5-) + uracil → diphosphate(3-) + uridine 5'-monophosphate(2-)  (cytosol)
   Genes: ODIAKINP_01469
   Rhea 13017

53. 5'-nucleotidase (UMP), EC 3.1.3.5
   water + uridine 5'-monophosphate(2-) → hydrogenphosphate + uridine  (cytosol)
   Genes: ODIAKINP_01186 or ODIAKINP_04183 or ODIAKINP_03493
   Rhea 29359

54. uridine kinase (GTP:Uridine), EC 2.7.1.48
   GTP(4-) + uridine → GDP(3-) + hydron + uridine 5'-monophosphate(2-)  (cytosol)
   Genes: ODIAKINP_01934
   Rhea 27650

55. Pyruvate Kinase (Anaerobic, GTP forming), EC 2.7.1.40
   GDP(3-) + hydron + phosphonatoenolpyruvate → GTP(4-) + pyruvate  (cytosol)
   Genes: ODIAKINP_02221
   Rhea 30295

56. Nucleoside triphosphate tripolyhydrolase
   GTP(4-) + water → guanosine + triphosphate(4-)  (cytosol)
   Genes: ODIAKINP_03990
   Rhea 30559

57. guanosine kinase, EC 2.7.1.73
   ATP(4-) + guanosine → ADP(3-) + guanosine 5'-monophosphate(2-) + hydron  (cytosol)
   Genes: ODIAKINP_03696
   Rhea 27710

58. dihydrouracil dehydrogenase (NAD), EC 1.3.1.1
   5,6-dihydrouracil + NAD(1-) ⇌ hydron + NADH(2-) + uracil  (cytosol)
   Genes: ODIAKINP_01855 and ODIAKINP_01856
   Rhea 20189

59. 3-aminoacrylate hydrolase, EC 3.5.1.-
   (Z)-3-aminoacrylate + water + hydron → 3-oxopropanoate + ammonium  (cytosol)
   Genes: ODIAKINP_03139
   Rhea 34947

60. malonic semialdehyde reductase, EC 1.1.1.-, 1.1.1.298
   hydron + 3-oxopropanoate + NADPH(4-) → 3-hydroxypropionate + NADP(3-)  (cytosol)
   Genes: ODIAKINP_03140 or ODIAKINP_02561
   Rhea 26438

61. Pyruvate Kinase (Anaerobic, CTP forming), EC 2.7.1.40
   CDP(3-) + hydron + phosphonatoenolpyruvate → CTP(4-) + pyruvate  (cytosol)
   Genes: ODIAKINP_02221
   Rhea 56952

62. Nucleoside triphosphate pyrophosphorylase (ctp), EC 3.6.1.65, 3.6.1.8, 3.6.1.9
   CTP(4-) + water → cytidine 5'-monophosphate(2-) + hydron + diphosphate(3-)  (cytosol)
   Genes: ODIAKINP_02317 or ODIAKINP_01149
   Rhea 27762

63. 5'-nucleotidase (CMP), EC 3.1.3.5, 3.1.3.91
   cytidine 5'-monophosphate(2-) + water → cytidine + hydrogenphosphate  (cytosol)
   Genes: ODIAKINP_01186 or ODIAKINP_03493
   Rhea 29367

64. cytidine kinase (ATP), EC 2.7.1.213, 2.7.1.48
   ATP(4-) + cytidine → ADP(3-) + cytidine 5'-monophosphate(2-) + hydron  (cytosol)
   Genes: ODIAKINP_01934
   Rhea 24674

65. CMP nucleosidase, EC 3.2.2.10
   cytidine 5'-monophosphate(2-) + water → cytosine + D-ribofuranose 5-phosphate(2-)  (cytosol)
   Rhea 30075

66. Ap4A synthetase, EC 2.7.7
   2 ATP(4-) + hydron → P(1),P(4)-bis(5'-adenosyl) tetraphosphate(4-) + diphosphate(3-)  (cytosol)
   Genes: ODIAKINP_04378
   Rhea 34935

67. Ap4A hydrolase, EC 3.6.1.41
   P(1),P(4)-bis(5'-adenosyl) tetraphosphate(4-) + water → 2 ADP(3-) + 2 hydron  (cytosol)
   Genes: ODIAKINP_04097
   Rhea 24252

68. Pyruvate Kinase (Anaerobic, UTP forming), EC 2.7.1.40
   hydron + phosphonatoenolpyruvate + UDP(3-) → pyruvate + UTP(4-)  (cytosol)
   Genes: ODIAKINP_02221
   Rhea 56948

69. Nucleoside triphosphate pyrophosphorylase (utp), EC 3.6.1.8, 3.6.1.9
   water + UTP(4-) → hydron + diphosphate(3-) + uridine 5'-monophosphate(2-)  (cytosol)
   Genes: ODIAKINP_01149 or ODIAKINP_00547
   Rhea 29395

70. Pyruvate Kinase (Anaerobic, dTTP forming)
   dTDP(3-) + hydron + phosphonatoenolpyruvate → dTTP(4-) + pyruvate  (cytosol)
   Genes: ODIAKINP_02221

71. Nucleoside triphosphate pyrophosphorylase (dttp), EC 3.6.1.19, 3.6.1.9
   dTTP(4-) + water → dTMP(2-) + hydron + diphosphate(3-)  (cytosol)
   Genes: ODIAKINP_01149 or ODIAKINP_01747 or ODIAKINP_00547
   Rhea 28534

72. pyrimidine oxygenase
   hydron + NADH(2-) + dioxygen + uracil → NAD(1-) + ureidoperacrylic acid  (cytosol)
   Genes: ODIAKINP_03141 and ODIAKINP_03136

73. xanthine dehydrogenase, EC 1.17.1.4
   water + NAD(1-) + 7H-xanthine → hydron + NADH(2-) + 7H-purine-2,6,8-triol  (cytosol)
   Genes: ODIAKINP_01036 and ODIAKINP_01035 and ODIAKINP_01034

74. dATP amine hydrolysis (spontaneous)
   dATP(4-) + water + hydron → dITP(4-) + ammonium  (cytosol)
   Genes: none (spontaneous)

75. Nucleoside triphosphate pyrophosphorylase (ditp), EC 3.6.1.-, 3.6.1.66
   dITP(4-) + water → 2'-deoxyinosine 5'-phosphate(2-) + hydron + diphosphate(3-)  (cytosol)
   Genes: ODIAKINP_00949
   Rhea 28342

76. 5'-nucleotidase (dIMP)
   2'-deoxyinosine 5'-phosphate(2-) + water → 2'-deoxyinosine + hydrogenphosphate  (cytosol)
   Genes: ODIAKINP_01186 or ODIAKINP_01707 or ODIAKINP_00404
   Rhea 29383

77. ATP amine hydrolysis (spontaneous), EC 3.5.4.17, 3.5.4.18
   ATP(4-) + water + hydron → ITP(4-) + ammonium  (cytosol)
   Genes: none (spontaneous)
   Rhea 13037

78. nucleoside-triphosphatase (ITP), EC 3.6.1, 3.6.1.5
   water + ITP(4-) → hydron + IDP(3-) + hydrogenphosphate  (cytosol)
   Genes: ODIAKINP_04459 or ODIAKINP_04159
   Rhea 28330

79. GTP amine hydrolysis (spontaneous)
   GTP(4-) + water + hydron → ammonium + XTP(4-)  (cytosol)
   Genes: none (spontaneous)

80. nucleoside-triphosphatase (XTP), EC 3.6.1
   water + XTP(4-) → hydron + hydrogenphosphate + XDP(3-)  (cytosol)
   Genes: ODIAKINP_04159
   Rhea 28406

81. carbamate deaminase, EC 3.5.1.110, 4.2.1.104
   carbamate + 2 hydron → carbon dioxide + ammonium  (cytosol)
   Genes: none (spontaneous)
   Rhea 15649

82. nucleoside-triphosphatase (dITP)
   dITP(4-) + water → 2'-deoxyinosine 5'-diphosphate(3-) + hydron + hydrogenphosphate  (cytosol)
   Genes: ODIAKINP_04159
   Rhea 30859

83. peroxyaminoacrylate reductase
   NADH(2-) + (Z)-3-aminoperacrylic acid → (Z)-3-aminoacrylate + water + NAD(1-)  (cytosol)
   Genes: ODIAKINP_03138

84. peroxyureidoacrylate hydrolase, EC 3.5.1.110
   water + ureidoperacrylic acid → carbamate + hydron + (Z)-3-aminoperacrylic acid  (cytosol)
   Genes: ODIAKINP_03137

85. nucleoside-triphosphatase (CTP), EC 3.6.1.15, 3.6.1.5
   CTP(4-) + water → CDP(3-) + hydron + hydrogenphosphate  (cytosol)
   Genes: ODIAKINP_04459
   Rhea 29387

86. nucleoside-diphosphatase (CDP), EC 3.6.1.5, 3.6.1.6
   CDP(3-) + water → cytidine 5'-monophosphate(2-) + hydron + hydrogenphosphate  (cytosol)
   Genes: ODIAKINP_00159
   Rhea 64880

87. nucleoside-triphosphatase (GTP), EC 3.6.1.15, 3.6.1.5, 3.6.5.1
   GTP(4-) + water → GDP(3-) + hydron + hydrogenphosphate  (cytosol)
   Genes: ODIAKINP_04459 or ODIAKINP_04208 or ODIAKINP_01203 or ODIAKINP_01828 or ODIAKINP_00191 or ODIAKINP_04471
   Rhea 19669

88. diguanylate cyclase
   2 GTP(4-) → c-di-GMP(2-) + 2 diphosphate(3-)  (cytosol)
   Genes: ODIAKINP_02774 or ODIAKINP_02283 or ODIAKINP_02564 or ODIAKINP_03121 or ODIAKINP_02611 or (ODIAKINP_01933 and ODIAKINP_03787 and ODIAKINP_02122)
   Rhea 24898

89. purine-nucleoside phosphorylase (Xanthosine), EC 2.4.2.-, 2.4.2.1
   hydrogenphosphate + xanthosine ⇌ alpha-D-ribose 1-phosphate(2-) + 7H-xanthine  (cytosol)
   Genes: ODIAKINP_01557

90. xanthine phosphoribosyltransferase, EC 2.4.2.22, 2.4.2.8
   5-O-phosphonato-alpha-D-ribofuranosyl diphosphate(5-) + 7H-xanthine → diphosphate(3-) + 5'-xanthylate(2-)  (cytosol)
   Genes: ODIAKINP_03889

91. 5'-nucleotidase (XMP), EC 3.1.3.5
   water + 5'-xanthylate(2-) → hydrogenphosphate + xanthosine  (cytosol)
   Genes: ODIAKINP_01186
   Rhea 28530

92. Xanthosine hydrolase, EC 3.2.2.1
   water + xanthosine → D-ribofuranose + 7H-xanthine  (cytosol)
   Genes: ODIAKINP_04118

93. Inosine hydrolase, EC 3.2.2.1, 3.2.2.2, 3.2.2.8
   water + inosine → hypoxanthine + D-ribofuranose  (cytosol)
   Genes: ODIAKINP_04118
   Rhea 16657

94. Nucleoside triphosphate pyrophosphorylase (dctp), EC 3.6.1.12, 3.6.1.65, 3.6.1.9
   dCTP(4-) + water → 2'-deoxycytosine 5'-monophosphate(2-) + hydron + diphosphate(3-)  (cytosol)
   Genes: ODIAKINP_01747 or ODIAKINP_01149 or ODIAKINP_02317
   Rhea 22636

95. 5'-nucleotidase (dCMP), EC 3.1.3.5, 3.1.3.89
   2'-deoxycytosine 5'-monophosphate(2-) + water → 2'-deoxycytidine + hydrogenphosphate  (cytosol)
   Genes: ODIAKINP_01186 or ODIAKINP_01707
   Rhea 29363

96. nucleoside-diphosphatase (UDP), EC 3.1.3.2, 3.6.1.5, 3.6.1.6
   water + UDP(3-) → hydron + hydrogenphosphate + uridine 5'-monophosphate(2-)  (cytosol)
   Genes: ODIAKINP_00159
   Rhea 64876

97. Nucleoside triphosphate pyrophosphorylase (datp), EC 3.6.1.19, 3.6.1.9
   dATP(4-) + water → 2'-deoxyadenosine 5'-monophosphate(2-) + hydron + diphosphate(3-)  (cytosol)
   Genes: ODIAKINP_02210 or ODIAKINP_01149
   Rhea 28334

98. 5'-nucleotidase (dAMP), EC 3.1.3.5, 3.1.3.89
   2'-deoxyadenosine 5'-monophosphate(2-) + water → 2'-deoxyadenosine + hydrogenphosphate  (cytosol)
   Genes: ODIAKINP_01186 or ODIAKINP_01707
   Rhea 29371

99. Nucleoside triphosphate pyrophosphorylase (dgtp), EC 3.6.1.-, 3.6.1.19, 3.6.1.9
   dGTP(4-) + water → 2'-deoxyguanosine 5'-monophosphate(2-) + hydron + diphosphate(3-)  (cytosol)
   Genes: ODIAKINP_04050 or ODIAKINP_01149
   Rhea 28362

100. 5'-nucleotidase (dGMP), EC 3.1.3.5, 3.1.3.89
   2'-deoxyguanosine 5'-monophosphate(2-) + water → 2'-deoxyguanosine + hydrogenphosphate  (cytosol)
   Genes: ODIAKINP_01186 or ODIAKINP_01707 or ODIAKINP_00404
   Rhea 29379

101. Nucleoside triphosphate tripolyhydrolase, EC 3.1.5.1
   dGTP(4-) + water → 2'-deoxyguanosine + triphosphate(4-)  (cytosol)
   Genes: ODIAKINP_03990
   Rhea 15193

102. Nucleoside triphosphate pyrophosphorylase (atp), EC 3.6.1.8, 3.6.1.9
   ATP(4-) + water → adenosine 5'-monophosphate(2-) + hydron + diphosphate(3-)  (cytosol)
   Genes: ODIAKINP_01149 or ODIAKINP_03236
   Rhea 14245

103. adenylate cyclase, EC 4.6.1.1
   ATP(4-) → 3',5'-cyclic AMP(1-) + diphosphate(3-)  (cytosol)
   Genes: ODIAKINP_04883
   Rhea 15389

104. 3',5'-cyclic-nucleotide phosphodiesterase, EC 3.1.4.17, 3.1.4.53
   3',5'-cyclic AMP(1-) + water → adenosine 5'-monophosphate(2-) + hydron  (cytosol)
   Genes: ODIAKINP_02612 or ODIAKINP_00809
   Rhea 25277

105. Gp4G hydrolase
   P(1),P(4)-bis(5'-guanosyl) tetraphosphate(4-) + water → 2 GDP(3-) + 2 hydron  (cytosol)
   Genes: ODIAKINP_04097
   Rhea 30203

106. nucleoside-triphosphatase (GTP) (periplasm), EC 3.6.1.15, 3.6.1.5, 3.6.5.1
   GTP(4-) + water → GDP(3-) + hydron + hydrogenphosphate  (periplasm)
   Genes: ODIAKINP_03159
   Rhea 19669

107. 5'-nucleotidase (dGMP), EC 3.1.3.5, 3.1.3.89
   2'-deoxyguanosine 5'-monophosphate(2-) + water → 2'-deoxyguanosine + hydrogenphosphate  (periplasm)
   Genes: ODIAKINP_04302 or ODIAKINP_03693
   Rhea 29379

108. 2',3'-cyclic-nucleotide phosphodiesterase (UMP) (periplasm), EC 3.1.4.16
   2',3'-cyclic UMP(1-) + water → 3'-UMP(2-) + hydron  (periplasm)
   Genes: ODIAKINP_04517
   Rhea 27878

109. 3'-nucleotidase (UMP) (periplasm), EC 3.1.3.6
   3'-UMP(2-) + water → hydrogenphosphate + uridine  (periplasm)
   Genes: ODIAKINP_04517 or ODIAKINP_03789
   Rhea 27890

110. 2',3'-cyclic-nucleotide phosphodiesterase (CMP) (periplasm), EC 3.1.4.16
   2',3'-cyclic CMP(1-) + water → 3'-CMP(2-) + hydron  (periplasm)
   Genes: ODIAKINP_04517
   Rhea 27882

111. 3'-nucleotidase (CMP) (periplasm), EC 3.1.3.6
   3'-CMP(2-) + water → cytidine + hydrogenphosphate  (periplasm)
   Genes: ODIAKINP_04517 or ODIAKINP_03789 or ODIAKINP_03789
   Rhea 27894

112. 2',3'-cyclic-nucleotide phosphodiesterase (GMP) (periplasm), EC 3.1.4.16
   2',3'-cyclic GMP(1-) + water → guanosine 3'-monophosphate(2-) + hydron  (periplasm)
   Genes: ODIAKINP_04517
   Rhea 27858

113. 3'-nucleotidase (GMP) (periplasm), EC 3.1.3.6
   guanosine 3'-monophosphate(2-) + water → guanosine + hydrogenphosphate  (periplasm)
   Genes: ODIAKINP_04517 or ODIAKINP_03789
   Rhea 27862

114. 5'-nucleotidase (XMP), EC 3.1.3.5
   water + 5'-xanthylate(2-) → hydrogenphosphate + xanthosine  (periplasm)
   Genes: ODIAKINP_04302 or ODIAKINP_03693
   Rhea 28530

115. 5'-nucleotidase (dUMP), EC 3.1.3.5, 3.1.3.89
   dUMP(2-) + water → 2'-deoxyuridine + hydrogenphosphate  (periplasm)
   Genes: ODIAKINP_03693 or ODIAKINP_04302
   Rhea 29355

116. 5'-nucleotidase (UMP), EC 3.1.3.5
   water + uridine 5'-monophosphate(2-) → hydrogenphosphate + uridine  (periplasm)
   Genes: ODIAKINP_04302 or ODIAKINP_03693 or ODIAKINP_03789
   Rhea 29359

117. 5'-nucleotidase (dCMP), EC 3.1.3.5, 3.1.3.89
   2'-deoxycytosine 5'-monophosphate(2-) + water → 2'-deoxycytidine + hydrogenphosphate  (periplasm)
   Genes: ODIAKINP_03693 or ODIAKINP_04302
   Rhea 29363

118. 5'-nucleotidase (CMP), EC 3.1.3.5, 3.1.3.91
   cytidine 5'-monophosphate(2-) + water → cytidine + hydrogenphosphate  (periplasm)
   Genes: ODIAKINP_03693 or ODIAKINP_04302 or ODIAKINP_03789
   Rhea 29367

119. 5'-nucleotidase (dTMP), EC 3.1.3.35, 3.1.3.5, 3.1.3.89
   dTMP(2-) + water → hydrogenphosphate + thymidine  (periplasm)
   Genes: ODIAKINP_04302 or ODIAKINP_03693
   Rhea 11080

120. 5'-nucleotidase (dAMP), EC 3.1.3.5, 3.1.3.89
   2'-deoxyadenosine 5'-monophosphate(2-) + water → 2'-deoxyadenosine + hydrogenphosphate  (periplasm)
   Genes: ODIAKINP_03693 or ODIAKINP_04302
   Rhea 29371

121. 5'-nucleotidase (AMP), EC 3.1.3.5
   adenosine 5'-monophosphate(2-) + water → adenosine + hydrogenphosphate  (periplasm)
   Genes: ODIAKINP_03693 or ODIAKINP_04302 or ODIAKINP_03789
   Rhea 29375

122. 5'-nucleotidase (GMP), EC 3.1.3.5
   guanosine 5'-monophosphate(2-) + water → guanosine + hydrogenphosphate  (periplasm)
   Genes: ODIAKINP_03693 or ODIAKINP_04302 or ODIAKINP_03789
   Rhea 27714

123. 5'-nucleotidase (dIMP) (periplasm)
   2'-deoxyinosine 5'-phosphate(2-) + water → 2'-deoxyinosine + hydrogenphosphate  (periplasm)
   Genes: ODIAKINP_03693 or ODIAKINP_04302
   Rhea 29383

124. 2',3'-cyclic-nucleotide phosphodiesterase (AMP) (periplasm), EC 3.1.4.16
   2',3'-cyclic AMP(1-) + water → 3'-AMP(2-) + hydron  (periplasm)
   Genes: ODIAKINP_04517
   Rhea 27886

125. 3'-nucleotidase (AMP) (periplasm), EC 3.1.3.6
   3'-AMP(2-) + water → adenosine + hydrogenphosphate  (periplasm)
   Genes: ODIAKINP_04517 or ODIAKINP_03789
   Rhea 27898

126. 5'-nucleotidase (IMP), EC 3.1.3.5, 3.1.3.99
   water + IMP(2-) → inosine + hydrogenphosphate  (periplasm)
   Genes: ODIAKINP_03693 or ODIAKINP_04302
   Rhea 27718

127. 3',5'-cyclic-nucleotide phosphodiesterase, EC 3.1.4.17, 3.1.4.35
   3',5'-cyclic GMP(1-) + water → guanosine 5'-monophosphate(2-) + hydron  (cytosol)
   Genes: ODIAKINP_02612
   Rhea 16957

128. linear diguanylate phosphodiesterase
   pGpG(3-) + water → 2 guanosine 5'-monophosphate(2-) + hydron  (cytosol)
   Genes: ODIAKINP_02832

Subsystem: Nucleotide Salvage Pathway